# Cardiolipin Biosynthesis CL(22:5(4Z,7Z,10Z,13Z,16Z)/16:0/22:5(7Z,10Z,13Z,16Z,19Z)/18:2(9Z,12Z)) (SMP0080034, PW081050)

Organism: Bos taurus
Category: Metabolic

## Description
Cardiolipin (CL) is an important component of the inner mitochondrial membrane where it constitutes about 20% of the total lipid composition. It is essential for the optimal function of numerous enzymes that are involved in mitochondrial energy metabolism. (Wikipedia) Cardiolipin biosynthesis occurs mainly in the mitochondria, but there also exists an alternative synthesis route for CDP-diacylglycerol that takes place in the endoplasmic reticulum. This second route may supplement this pathway. All membrane-localized enzymes are coloured dark green in the image. First, dihydroxyacetone phosphate (or glycerone phosphate) from glycolysis is used by the cytosolic enzyme glycerol-3-phosphate dehydrogenase [NAD(+)] to synthesize sn-glycerol 3-phosphate. Second, the mitochondrial outer membrane enzyme glycerol-3-phosphate acyltransferase esterifies an acyl-group to the sn-1 position of sn-glycerol 3-phosphate to form 1-acyl-sn-glycerol 3-phosphate (lysophosphatidic acid or LPA). Third, the enzyme 1-acyl-sn-glycerol-3-phosphate acyltransferase converts LPA into phosphatidic acid (PA or 1,2-diacyl-sn-glycerol 3-phosphate) by esterifying an acyl-group to the sn-2 position of the glycerol backbone. PA is then transferred to the inner mitochondrial membrane to continue cardiolipin synthesis. Fourth, magnesium-dependent phosphatidate cytidylyltransferase catalyzes the conversion of PA into CDP-diacylglycerol. Fifth, CDP-diacylglycerol--glycerol-3-phosphate 3-phosphatidyltransferase synthesizes phosphatidylglycerophosphate (PGP). Sixth, phosphatidylglycerophosphatase and protein-tyrosine phosphatase dephosphorylates PGP to form phosphatidylglycerol (PG). Last, cardiolipin synthase catalyzes the synthesis of cardiolipin by transferring a phosphatidyl group from a second CDP-diacylglycerol to PG. It requires a divalent metal cation cofactor.

## Reactions and transport
1. NADH + Dihydroxyacetone phosphate + Hydrogen Ion => NAD + Glycerol 3-phosphate; catalyst: Glycerol-3-phosphate dehydrogenase [NAD(+)], cytoplasmic (GPD1)
2. Osbondoyl-CoA + Glycerol 3-phosphate => Coenzyme A + LPA(22:5(4Z,7Z,10Z,13Z,16Z)/0:0); catalyst: Dihydroxyacetone phosphate acyltransferase (GNPAT)
3. Palmityl-CoA + LPA(22:5(4Z,7Z,10Z,13Z,16Z)/0:0) => Coenzyme A + PA(22:5(4Z,7Z,10Z,13Z,16Z)/16:0); catalyst: 1-acyl-sn-glycerol-3-phosphate acyltransferase delta (AGPAT4)
4. Transport: PA(22:5(4Z,7Z,10Z,13Z,16Z)/16:0) [Mitochondrial Outer Membrane] => PA(22:5(4Z,7Z,10Z,13Z,16Z)/16:0) [Mitochondrial Inner Membrane]
5. Cytidine triphosphate + PA(22:5(4Z,7Z,10Z,13Z,16Z)/16:0) => Pyrophosphate + CDP-DG(22:5(4Z,7Z,10Z,13Z,16Z)/16:0); catalyst: Phosphatidate cytidylyltransferase 2 (CDS2); EC 2.7.7.41
6. Glycerol 3-phosphate + CDP-DG(22:5(4Z,7Z,10Z,13Z,16Z)/16:0) => Cytidine monophosphate + PGP(22:5(4Z,7Z,10Z,13Z,16Z)/16:0); catalyst: CDP-diacylglycerol--glycerol-3-phosphate 3-phosphatidyltransferase, mitochondrial (PGS1); EC 2.7.8.5
7. Water + PGP(22:5(4Z,7Z,10Z,13Z,16Z)/16:0) => PG(22:5(4Z,7Z,10Z,13Z,16Z)/16:0) + Phosphate; catalyst: Protein tyrosine phosphatase, mitochondrial 1 (PTPMT1)
8. PG(22:5(4Z,7Z,10Z,13Z,16Z)/16:0) + CDP-DG(22:5(7Z,10Z,13Z,16Z,19Z)/18:2(9Z,12Z)) => Cytidine monophosphate + CL(22:5(4Z,7Z,10Z,13Z,16Z)/16:0/22:5(7Z,10Z,13Z,16Z,19Z)/18:2(9Z,12Z)); catalyst: CRLS1 protein (CRLS1)

## Linked pathways
Glycolysis via Dihydroxyacetone phosphate

## Proteins
Glycerol-3-phosphate dehydrogenase [NAD(+)], cytoplasmic (GPD1, Q5EA88); Phosphatidate cytidylyltransferase 2 (CDS2, A0JNC1); Dihydroxyacetone phosphate acyltransferase (GNPAT, A4IF87); CDP-diacylglycerol--glycerol-3-phosphate 3-phosphatidyltransferase, mitochondrial (PGS1, Q2KJ28); CRLS1 protein (CRLS1, A5PJS7); Protein tyrosine phosphatase, mitochondrial 1 (PTPMT1, Q2NKZ7); 1-acyl-sn-glycerol-3-phosphate acyltransferase delta (AGPAT4, Q5E9R2)

## Metabolites
CDP-DG(22:5(4Z,7Z,10Z,13Z,16Z)/16:0); CDP-DG(22:5(7Z,10Z,13Z,16Z,19Z)/18:2(9Z,12Z)); CL(22:5(4Z,7Z,10Z,13Z,16Z)/16:0/22:5(7Z,10Z,13Z,16Z,19Z)/18:2(9Z,12Z)); Coenzyme A; Cytidine monophosphate; Cytidine triphosphate; Dihydroxyacetone phosphate; Glycerol 3-phosphate; Hydrogen Ion; LPA(22:5(4Z,7Z,10Z,13Z,16Z)/0:0); NAD; NADH; Osbondoyl-CoA; PA(22:5(4Z,7Z,10Z,13Z,16Z)/16:0); PG(22:5(4Z,7Z,10Z,13Z,16Z)/16:0); PGP(22:5(4Z,7Z,10Z,13Z,16Z)/16:0); Palmityl-CoA; Phosphate; Pyrophosphate; Water